Folate biosynthesis in an organism or community that the file does not name
Subsystem of SRR9205606.asm1 (Gibbons-Lab/2021_microbiome_course_data), a genome-scale metabolic model of an organism or community that the file does not name. It holds 6 reactions and 4 genes.
The model file names no subsystems; reactions are grouped by the subsystem or pathway that their identifiers have in BiGG, VMH, KEGG or MetaCyc, so a group may be only a fragment of its pathway.

1. DACL
   4-aminobenzoate-glutamate + H2O + H+ ⇌ 4-Aminobenzoate + D-Glutamate  (cytosol)

2. Dihydropteroate synthase
   2 Amino 4 hydroxy 6 hydroxymethyl 7 8 dihydropteridine + 4-Aminobenzoate → Dihydropteroate + H2O  (cytosol)
   Genes: k141_96_175

3. Dihydrofolate:NAD+ oxidoreductase, EC 1.5.1.3
   Folate + H+ + NADH → 7,8-Dihydrofolate + NAD+  (cytosol)
   Genes: k141_4_143

4. Dihydroneopterin aldolase
   Dihydroneopterin → 2 Amino 4 hydroxy 6 hydroxymethyl 7 8 dihydropteridine + Glycolaldehyde  (cytosol)
   Genes: k141_57_86 or k141_61_60

5. 5,6,7,8-Tetrahydrofolate:NAD+ oxidoreductase, EC 1.5.1.3
   Folate + 2 H+ + 2 NADH → 2 NAD+ + 5,6,7,8-Tetrahydrofolate  (cytosol)
   Genes: k141_4_143

6. 5,6,7,8-Tetrahydrofolate:NADP+ oxidoreductase, EC 1.5.1.3
   Folate + 2 H+ + 2 NADPH → 2 NADP+ + 5,6,7,8-Tetrahydrofolate  (cytosol)
   Genes: k141_4_143

Genes: k141_4_143, k141_57_86, k141_61_60, k141_96_175